Pathway: Metabolic pathways - Devosia sp. MC521 (part 3 of 6)
KEGG pathway devo01100
Organism: Devosia sp. MC521 (Prokaryotes > Bacteria > Alphaproteobacteria > Devosia)
Genes are placed on KEGG's reference pathway by orthology. The organism may not use every step.

Reductive pentose phosphate cycle (Calvin cycle) (module M00165, partly present):
14. D-Ribulose 5-phosphate <=> D-Ribulose 1,5-bisphosphate. Reaction R01523. No gene is listed for this step.

Tetrahydrofolate biosynthesis, GTP => THF (module M00126, partly present):
1. GTP <=> Formamidopyrimidine nucleoside triphosphate. GTP + H2O <=> Formamidopyrimidine nucleoside triphosphate (R00428, EC 3.5.4.16). Catalysed by GTP cyclohydrolase IA: folE (H4N61_10860).
2. Formamidopyrimidine nucleoside triphosphate <=> 2,5-Diaminopyrimidine nucleoside triphosphate. Formamidopyrimidine nucleoside triphosphate + H2O <=> 2,5-Diaminopyrimidine nucleoside triphosphate + Formate (R05046, EC 3.5.4.16). Catalysed by GTP cyclohydrolase IA: folE.
3. 2,5-Diaminopyrimidine nucleoside triphosphate <=> 2,5-Diamino-6-(5'-triphosphoryl-3',4'-trihydroxy-2'-oxopentyl)-amino-4-oxopyrimidine (R05048, EC 3.5.4.16). Catalysed by GTP cyclohydrolase IA: folE.
4. 2,5-Diamino-6-(5'-triphosphoryl-3',4'-trihydroxy-2'-oxopentyl)-amino-4-oxopyrimidine <=> 7,8-Dihydroneopterin 3'-triphosphate. 7,8-Dihydroneopterin 3'-triphosphate + H2O <=> 2,5-Diamino-6-(5'-triphosphoryl-3',4'-trihydroxy-2'-oxopentyl)-amino-4-oxopyrimidine (R04639, EC 3.5.4.16). Catalysed by GTP cyclohydrolase IA: folE.
5. 7,8-Dihydroneopterin 3'-triphosphate <=> Dihydroneopterin phosphate. Reaction R04638. No gene is listed for this step.
6. Dihydroneopterin phosphate <=> 7,8-Dihydroneopterin. Reaction R04621. No gene is listed for this step.
7. 7,8-Dihydroneopterin <=> 6-(Hydroxymethyl)-7,8-dihydropterin. 7,8-Dihydroneopterin <=> Glycolaldehyde + 6-(Hydroxymethyl)-7,8-dihydropterin (R03504, EC 4.1.2.25). Catalysed by 7,8-dihydroneopterin aldolase/epimerase/oxygenase: folB (H4N61_10125).
8. 6-(Hydroxymethyl)-7,8-dihydropterin <=> 6-Hydroxymethyl-7,8-dihydropterin diphosphate. ATP + 6-(Hydroxymethyl)-7,8-dihydropterin <=> AMP + 6-Hydroxymethyl-7,8-dihydropterin diphosphate (R03503, EC 2.7.6.3). Catalysed by 2-amino-4-hydroxy-6-hydroxymethyldihydropteridine diphosphokinase: folK (H4N61_10130).
9. From the product of step 7: 6-(Hydroxymethyl)-7,8-dihydropterin <=> Dihydropteroate. 6-(Hydroxymethyl)-7,8-dihydropterin + 4-Aminobenzoate <=> Dihydropteroate + H2O (R03066, EC 2.5.1.15). Catalysed by dihydropteroate synthase: folP (H4N61_10120).
10. From the product of step 8: 6-Hydroxymethyl-7,8-dihydropterin diphosphate <=> Dihydropteroate. 6-Hydroxymethyl-7,8-dihydropterin diphosphate + 4-Aminobenzoate <=> Diphosphate + Dihydropteroate (R03067, EC 2.5.1.15). Catalysed by dihydropteroate synthase: folP.
11. Dihydropteroate <=> Dihydrofolate. ATP + Dihydropteroate + L-Glutamate <=> ADP + Orthophosphate + Dihydrofolate (R02237, EC 6.3.2.12, 6.3.2.17). Catalysed by dihydrofolate synthase / folylpolyglutamate synthase: H4N61_17880.
12. Dihydrofolate <=> Tetrahydrofolate. Tetrahydrofolate + NAD+ <=> Dihydrofolate + NADH + H+ (R00936, EC 1.5.1.3). Catalysed by dihydrofolate reductase: H4N61_11725. Alternatively: Tetrahydrofolate + NADP+ <=> Dihydrofolate + NADPH + H+ (R00939, EC 1.5.1.3). Catalysed by dihydrofolate reductase: H4N61_11725.

Histidine biosynthesis, PRPP => histidine (module M00026, partly present):
1. 5-Phospho-alpha-D-ribose 1-diphosphate <=> 1-(5-Phospho-D-ribosyl)-ATP. 1-(5-Phospho-D-ribosyl)-ATP + Diphosphate <=> ATP + 5-Phospho-alpha-D-ribose 1-diphosphate (R01071, EC 2.4.2.17). Catalysed by ATP phosphoribosyltransferase: H4N61_02040; ATP phosphoribosyltransferase regulatory subunit: H4N61_02035.
2. 1-(5-Phospho-D-ribosyl)-ATP <=> Phosphoribosyl-AMP. 1-(5-Phospho-D-ribosyl)-ATP + H2O <=> Phosphoribosyl-AMP + Diphosphate (R04035, EC 3.6.1.31). Catalysed by phosphoribosyl-ATP pyrophosphohydrolase: H4N61_17365.
3. Phosphoribosyl-AMP <=> 5-(5-Phospho-D-ribosylaminoformimino)-1-(5-phosphoribosyl)-imidazole-4-carboxamide. Phosphoribosyl-AMP + H2O <=> 5-(5-Phospho-D-ribosylaminoformimino)-1-(5-phosphoribosyl)-imidazole-4-carboxamide (R04037, EC 3.5.4.19). Catalysed by phosphoribosyl-AMP cyclohydrolase: hisI (H4N61_10865).
4. 5-(5-Phospho-D-ribosylaminoformimino)-1-(5-phosphoribosyl)-imidazole-4-carboxamide <=> N-(5'-Phospho-D-1'-ribulosylformimino)-5-amino-1-(5''-phospho-D-ribosyl)-4-imidazolecarboxamide (R04640, EC 5.3.1.16). Catalysed by phosphoribosylformimino-5-aminoimidazole carboxamide ribotide isomerase: hisA (H4N61_17350).
5. N-(5'-Phospho-D-1'-ribulosylformimino)-5-amino-1-(5''-phospho-D-ribosyl)-4-imidazolecarboxamide <=> D-erythro-1-(Imidazol-4-yl)glycerol 3-phosphate. N-(5'-Phospho-D-1'-ribulosylformimino)-5-amino-1-(5''-phospho-D-ribosyl)-4-imidazolecarboxamide + L-Glutamine <=> D-erythro-1-(Imidazol-4-yl)glycerol 3-phosphate + 1-(5'-Phosphoribosyl)-5-amino-4-imidazolecarboxamide + L-Glutamate (R04558, EC 4.3.2.10). Catalysed by imidazole glycerol-phosphate synthase subunit HisF: hisF (H4N61_17360); imidazole glycerol-phosphate synthase subunit HisH: hisH (H4N61_17345).
6. D-erythro-1-(Imidazol-4-yl)glycerol 3-phosphate <=> 3-(Imidazol-4-yl)-2-oxopropyl phosphate. D-erythro-1-(Imidazol-4-yl)glycerol 3-phosphate <=> 3-(Imidazol-4-yl)-2-oxopropyl phosphate + H2O (R03457, EC 4.2.1.19). Catalysed by imidazoleglycerol-phosphate dehydratase: hisB (H4N61_17340).
7. 3-(Imidazol-4-yl)-2-oxopropyl phosphate <=> L-Histidinol phosphate. L-Histidinol phosphate + 2-Oxoglutarate <=> 3-(Imidazol-4-yl)-2-oxopropyl phosphate + L-Glutamate (R03243, EC 2.6.1.9). Catalysed by histidinol-phosphate aminotransferase: H4N61_11540, H4N61_15760.
8. L-Histidinol phosphate <=> L-Histidinol. Reaction R03013. No gene is listed for this step.
9. L-Histidinol <=> L-Histidinal. L-Histidinol + NAD+ <=> L-Histidinal + NADH + H+ (R03012, EC 1.1.1.23). Catalysed by histidinol dehydrogenase: hisD (H4N61_01805).
10. L-Histidinal <=> L-Histidine. L-Histidinal + H2O + NAD+ <=> L-Histidine + NADH + H+ (R01163, EC 1.1.1.23). Catalysed by histidinol dehydrogenase: hisD.

Methionine biosynthesis, aspartate => homoserine => methionine (module M00017, partly present):
1. L-Aspartate <=> 4-Phospho-L-aspartate. Reaction R00480 (H4N61_15340), as in step 1 of module M00016.
2. 4-Phospho-L-aspartate <=> L-Aspartate 4-semialdehyde. Reaction R02291 (H4N61_16650), as in step 2 of module M00016.
3. L-Aspartate 4-semialdehyde <=> L-Homoserine. L-Homoserine + NAD+ <=> L-Aspartate 4-semialdehyde + NADH + H+ (R01773, EC 1.1.1.3). Catalysed by homoserine dehydrogenase: H4N61_06135. Alternatively: L-Homoserine + NADP+ <=> L-Aspartate 4-semialdehyde + NADPH + H+ (R01775, EC 1.1.1.3). Catalysed by homoserine dehydrogenase: H4N61_06135.
4. L-Homoserine <=> O-Succinyl-L-homoserine. Succinyl-CoA + L-Homoserine <=> CoA + O-Succinyl-L-homoserine (R01777, EC 2.3.1.46). Catalysed by homoserine O-succinyltransferase/O-acetyltransferase: H4N61_11395.
5. O-Succinyl-L-homoserine <=> L-Cystathionine. Reaction R03260. No gene is listed for this step.
6. From the product of step 3: L-Homoserine <=> O-Phospho-L-homoserine. Reaction R01771. No gene is listed for this step.
7. O-Phospho-L-homoserine <=> L-Cystathionine. Reaction R13363. No gene is listed for this step.
8. L-Cystathionine <=> L-Homocysteine. L-Cystathionine + H2O <=> L-Homocysteine + Ammonia + Pyruvate (R01286, EC 4.4.1.13). Catalysed by cysteine-S-conjugate beta-lyase: metC (H4N61_06680).
9. L-Homocysteine <=> L-Methionine. 5-Methyltetrahydrofolate + L-Homocysteine <=> Tetrahydrofolate + L-Methionine (R00946, EC 2.1.1.13). Catalysed by 5-methyltetrahydrofolate--homocysteine methyltransferase: metH (H4N61_07980). Alternatively: 5-Methyltetrahydropteroyltri-L-glutamate + L-Homocysteine <=> Tetrahydropteroyltri-L-glutamate + L-Methionine (R04405, EC 2.1.1.14). Catalysed by 5-methyltetrahydropteroyltriglutamate--homocysteine methyltransferase: H4N61_05350.

Heme biosynthesis, plants and bacteria, glutamate => heme (module M00121, partly present):
1. L-Glutamate <=> L-Glutamyl-tRNA(Glu). tRNA(Glu) + L-Glutamate + ATP <=> L-Glutamyl-tRNA(Glu) + Diphosphate + AMP (R05578, EC 6.1.1.17). Catalysed by glutamyl-tRNA synthetase: H4N61_04100, H4N61_07770.
2. L-Glutamyl-tRNA(Glu) <=> (S)-4-Amino-5-oxopentanoate. Reaction R04109. No gene is listed for this step.
3. (S)-4-Amino-5-oxopentanoate <=> 5-Aminolevulinate. Reaction R02272. No gene is listed for this step.
4. 5-Aminolevulinate <=> Porphobilinogen. 2 5-Aminolevulinate <=> Porphobilinogen + 2 H2O (R00036, EC 4.2.1.24). Catalysed by porphobilinogen synthase: hemB (H4N61_05920).
5. Porphobilinogen <=> Hydroxymethylbilane. 4 Porphobilinogen + H2O <=> Hydroxymethylbilane + 4 Ammonia (R00084, EC 2.5.1.61). Catalysed by hydroxymethylbilane synthase: hemC (H4N61_17100).
6. Hydroxymethylbilane <=> Uroporphyrinogen III. Reaction R03165. No gene is listed for this step.
7. Uroporphyrinogen III <=> Coproporphyrinogen III. Uroporphyrinogen III <=> Coproporphyrinogen III + 4 CO2 (R03197, EC 4.1.1.37). Catalysed by uroporphyrinogen decarboxylase: H4N61_17275.
8. Coproporphyrinogen III <=> Protoporphyrinogen IX. Coproporphyrinogen III + Oxygen <=> Protoporphyrinogen IX + 2 CO2 + 2 H2O (R03220, EC 1.3.3.3). Catalysed by coproporphyrinogen III oxidase: hemF (H4N61_12940). Alternatively: Coproporphyrinogen III + 2 S-Adenosyl-L-methionine <=> Protoporphyrinogen IX + 2 CO2 + 2 L-Methionine + 2 5'-Deoxyadenosine (R06895, EC 1.3.98.3). Catalysed by oxygen-independent coproporphyrinogen III oxidase: hemN (H4N61_16085).
9. Protoporphyrinogen IX <=> Protoporphyrin. Protoporphyrinogen IX + 3 Acceptor <=> Protoporphyrin + 3 Reduced acceptor (R12605, EC 1.3.99.-). Catalysed by protoporphyrinogen IX oxidase: hemJ (H4N61_17270).
10. Protoporphyrin <=> Heme. Protoporphyrin + Fe2+ <=> Heme + 2 H+ (R00310, EC 4.98.1.1). Catalysed by protoporphyrin/coproporphyrin ferrochelatase: H4N61_12740.

C5 isoprenoid biosynthesis, non-mevalonate pathway (module M00096, partly present):
1. D-Glyceraldehyde 3-phosphate + Pyruvate <=> 1-Deoxy-D-xylulose 5-phosphate. Pyruvate + D-Glyceraldehyde 3-phosphate <=> 1-Deoxy-D-xylulose 5-phosphate + CO2 (R05636, EC 2.2.1.7). Catalysed by 1-deoxy-D-xylulose-5-phosphate synthase: dxs (H4N61_14800).
2. 1-Deoxy-D-xylulose 5-phosphate <=> 2-C-Methyl-D-erythritol 4-phosphate. Reaction R05688. No gene is listed for this step.
3. 2-C-Methyl-D-erythritol 4-phosphate <=> 4-(Cytidine 5'-diphospho)-2-C-methyl-D-erythritol. 2-C-Methyl-D-erythritol 4-phosphate + CTP <=> 4-(Cytidine 5'-diphospho)-2-C-methyl-D-erythritol + Diphosphate (R05633, EC 2.7.7.60). Catalysed by 2-C-methyl-D-erythritol 4-phosphate cytidylyltransferase / 2-C-methyl-D-erythritol 2,4-cyclodiphosphate synthase: H4N61_08210.
4. 4-(Cytidine 5'-diphospho)-2-C-methyl-D-erythritol <=> 2-Phospho-4-(cytidine 5'-diphospho)-2-C-methyl-D-erythritol. 4-(Cytidine 5'-diphospho)-2-C-methyl-D-erythritol + ATP <=> 2-Phospho-4-(cytidine 5'-diphospho)-2-C-methyl-D-erythritol + ADP (R05634, EC 2.7.1.148). Catalysed by 4-diphosphocytidyl-2-C-methyl-D-erythritol kinase: H4N61_02545.
5. 2-Phospho-4-(cytidine 5'-diphospho)-2-C-methyl-D-erythritol <=> 2-C-Methyl-D-erythritol 2,4-cyclodiphosphate. 2-Phospho-4-(cytidine 5'-diphospho)-2-C-methyl-D-erythritol <=> 2-C-Methyl-D-erythritol 2,4-cyclodiphosphate + CMP (R05637, EC 4.6.1.12). Catalysed by 2-C-methyl-D-erythritol 4-phosphate cytidylyltransferase / 2-C-methyl-D-erythritol 2,4-cyclodiphosphate synthase: H4N61_08210.
6. 2-C-Methyl-D-erythritol 2,4-cyclodiphosphate <=> 1-Hydroxy-2-methyl-2-butenyl 4-diphosphate. 2-C-Methyl-D-erythritol 2,4-cyclodiphosphate + 2 Reduced ferredoxin <=> 1-Hydroxy-2-methyl-2-butenyl 4-diphosphate + H2O + 2 Oxidized ferredoxin (R08689, EC 1.17.7.1). Catalysed by (E)-4-hydroxy-3-methylbut-2-enyl-diphosphate synthase: ispG (H4N61_15865). Alternatively: 1-Hydroxy-2-methyl-2-butenyl 4-diphosphate + H2O + Oxidized flavodoxin <=> 2-C-Methyl-D-erythritol 2,4-cyclodiphosphate + Reduced flavodoxin (R10859, EC 1.17.7.3). Catalysed by (E)-4-hydroxy-3-methylbut-2-enyl-diphosphate synthase: ispG.
7. 1-Hydroxy-2-methyl-2-butenyl 4-diphosphate <=> Isopentenyl diphosphate. 1-Hydroxy-2-methyl-2-butenyl 4-diphosphate + 2 Reduced ferredoxin + 2 H+ <=> Isopentenyl diphosphate + 2 Oxidized ferredoxin + H2O (R05884, EC 1.17.7.4). Catalysed by 4-hydroxy-3-methylbut-2-en-1-yl diphosphate reductase: ispH (H4N61_02620).
8. Isopentenyl diphosphate <=> Dimethylallyl diphosphate. Reaction R01123. No gene is listed for this step.

De novo pyrimidine biosynthesis, glutamine (+ PRPP) => UMP (module M00051, partly present):
1. L-Glutamine <=> Carbamoyl phosphate. 2 ATP + L-Glutamine + HCO3- + H2O <=> 2 ADP + Orthophosphate + L-Glutamate + Carbamoyl phosphate (R00575, EC 6.3.5.5). Catalysed by carbamoyl-phosphate synthase large subunit: carB (H4N61_12525); carbamoyl-phosphate synthase small subunit: carA (H4N61_12405).
2. Carbamoyl phosphate <=> N-Carbamoyl-L-aspartate. Carbamoyl phosphate + L-Aspartate <=> Orthophosphate + N-Carbamoyl-L-aspartate (R01397, EC 2.1.3.2). Catalysed by aspartate carbamoyltransferase catalytic subunit: H4N61_08395.
3. N-Carbamoyl-L-aspartate <=> (S)-Dihydroorotate. (S)-Dihydroorotate + H2O <=> N-Carbamoyl-L-aspartate (R01993, EC 3.5.2.3). Catalysed by dihydroorotase: H4N61_02655, pyrC (H4N61_08400).
4. (S)-Dihydroorotate <=> Orotate. (S)-Dihydroorotate + Quinone <=> Orotate + Hydroquinone (R01868, EC 1.3.5.2). Catalysed by dihydroorotate dehydrogenase: H4N61_01320.
5. Orotate + 5-Phospho-alpha-D-ribose 1-diphosphate <=> Orotidine 5'-phosphate. Orotidine 5'-phosphate + Diphosphate <=> Orotate + 5-Phospho-alpha-D-ribose 1-diphosphate (R01870, EC 2.4.2.10). Catalysed by orotate phosphoribosyltransferase: H4N61_05845.
6. Orotidine 5'-phosphate <=> UMP. Orotidine 5'-phosphate <=> UMP + CO2 (R00965, EC 4.1.1.23). Catalysed by orotidine-5'-phosphate decarboxylase: pyrF (H4N61_17420).

Pimeloyl-ACP biosynthesis, BioC-BioH pathway, malonyl-ACP => pimeloyl-ACP (module M00572, partly present):
1. Malonyl-[acyl-carrier protein] <=> Malonyl-[acp] methyl ester. Reaction R09543. No gene is listed for this step.
2. Malonyl-[acp] methyl ester <=> 3-Ketoglutaryl-[acp] methyl ester. Malonyl-[acp] methyl ester + Malonyl-[acyl-carrier protein] <=> 3-Ketoglutaryl-[acp] methyl ester + CO2 + Acyl-carrier protein (R10115, EC 2.3.1.179, 2.3.1.41). Catalysed by 3-oxoacyl-[acyl-carrier-protein] synthase I: fabB; 3-oxoacyl-[acyl-carrier-protein] synthase II: fabF.
3. 3-Ketoglutaryl-[acp] methyl ester <=> 3-Hydroxyglutaryl-[acp] methyl ester. 3-Ketoglutaryl-[acp] methyl ester + NADPH + H+ <=> 3-Hydroxyglutaryl-[acp] methyl ester + NADP+ (R10116, EC 1.1.1.100). Catalysed by 3-oxoacyl-[acyl-carrier protein] reductase: fabG, H4N61_05545.
4. 3-Hydroxyglutaryl-[acp] methyl ester <=> Enoylglutaryl-[acp] methyl ester. 3-Hydroxyglutaryl-[acp] methyl ester <=> Enoylglutaryl-[acp] methyl ester + H2O (R10117, EC 4.2.1.59). Catalysed by 3-hydroxyacyl-[acyl-carrier-protein] dehydratase: fabZ.
5. Enoylglutaryl-[acp] methyl ester <=> Glutaryl-[acp] methyl ester. Reaction R10118. No gene is listed for this step.
6. Glutaryl-[acp] methyl ester <=> 3-Ketopimeloyl-[acp] methyl ester. Glutaryl-[acp] methyl ester + Malonyl-[acyl-carrier protein] <=> 3-Ketopimeloyl-[acp] methyl ester + CO2 + Acyl-carrier protein (R10119, EC 2.3.1.179, 2.3.1.41). Catalysed by 3-oxoacyl-[acyl-carrier-protein] synthase I: fabB; 3-oxoacyl-[acyl-carrier-protein] synthase II: fabF.
7. 3-Ketopimeloyl-[acp] methyl ester <=> 3-Hydroxypimeloyl-[acp] methyl ester. 3-Ketopimeloyl-[acp] methyl ester + NADPH + H+ <=> 3-Hydroxypimeloyl-[acp] methyl ester + NADP+ (R10120, EC 1.1.1.100). Catalysed by 3-oxoacyl-[acyl-carrier protein] reductase: fabG, H4N61_05545.
8. 3-Hydroxypimeloyl-[acp] methyl ester <=> Enoylpimeloyl-[acp] methyl ester. 3-Hydroxypimeloyl-[acp] methyl ester <=> Enoylpimeloyl-[acp] methyl ester + H2O (R10121, EC 4.2.1.59). Catalysed by 3-hydroxyacyl-[acyl-carrier-protein] dehydratase: fabZ.
9. Enoylpimeloyl-[acp] methyl ester <=> Pimeloyl-[acyl-carrier protein] methyl ester. Reaction R10122. No gene is listed for this step.
10. Pimeloyl-[acyl-carrier protein] methyl ester <=> Pimeloyl-[acyl-carrier protein]. Reaction R09725. No gene is listed for this step.

Ubiquinone biosynthesis, prokaryotes, chorismate (+ polyprenyl-PP) => ubiquinol (module M00117, partly present):
1. Chorismate <=> 4-Hydroxybenzoate. Reaction R01302. No gene is listed for this step.
2. 4-Hydroxybenzoate + all-trans-Polyprenyl diphosphate <=> 4-Hydroxy-3-polyprenylbenzoate. all-trans-Polyprenyl diphosphate + 4-Hydroxybenzoate <=> 4-Hydroxy-3-polyprenylbenzoate + Diphosphate (R05000, EC 2.5.1.39). Catalysed by 4-hydroxybenzoate polyprenyltransferase: H4N61_02295.
3. 4-Hydroxy-3-polyprenylbenzoate <=> 2-Polyprenylphenol. Reaction R04985. No gene is listed for this step.
4. 2-Polyprenylphenol <=> 2-Polyprenyl-6-hydroxyphenol. Reaction R08768. No gene is listed for this step.
5. 2-Polyprenyl-6-hydroxyphenol <=> 2-Polyprenyl-6-methoxyphenol. 2-Polyprenyl-6-hydroxyphenol + S-Adenosyl-L-methionine <=> 2-Polyprenyl-6-methoxyphenol + S-Adenosyl-L-homocysteine (R08769, EC 2.1.1.222). Catalysed by 2-polyprenyl-6-hydroxyphenyl methylase / 3-demethylubiquinone-9 3-methyltransferase: ubiG (H4N61_15345).
6. 2-Polyprenyl-6-methoxyphenol <=> 2-Methoxy-6-all-trans-polyprenyl-1,4-benzoquinol. 2-Polyprenyl-6-methoxyphenol + Oxygen <=> 2-Methoxy-6-all-trans-polyprenyl-1,4-benzoquinol + H2O (R12658, EC 1.14.13.-). Catalysed by 2-octaprenyl-6-methoxyphenol hydroxylase: H4N61_09870, H4N61_18115.
7. 2-Methoxy-6-all-trans-polyprenyl-1,4-benzoquinol <=> 5-Methoxy-2-methyl-3-(all-trans-polyprenyl)benzene-1,4-diol. S-Adenosyl-L-methionine + 2-Methoxy-6-all-trans-polyprenyl-1,4-benzoquinol <=> S-Adenosyl-L-homocysteine + 5-Methoxy-2-methyl-3-(all-trans-polyprenyl)benzene-1,4-diol (R09737, EC 2.1.1.201). Catalysed by demethylmenaquinone methyltransferase / 2-methoxy-6-polyprenyl-1,4-benzoquinol methylase: ubiE (H4N61_18245).
8. 5-Methoxy-2-methyl-3-(all-trans-polyprenyl)benzene-1,4-diol <=> 3-Demethylubiquinol. Reaction R12067. No gene is listed for this step.
9. 3-Demethylubiquinol <=> Ubiquinol. S-Adenosyl-L-methionine + 3-Demethylubiquinol <=> S-Adenosyl-L-homocysteine + Ubiquinol (R12657, EC 2.1.1.64). Catalysed by 2-polyprenyl-6-hydroxyphenyl methylase / 3-demethylubiquinone-9 3-methyltransferase: ubiG.

Pyridoxal phosphate biosynthesis, erythrose-4P => pyridoxal-P (module M00124, partly present):
1. D-Erythrose 4-phosphate <=> 4-Phospho-D-erythronate. Reaction R01825. No gene is listed for this step.
2. 4-Phospho-D-erythronate <=> 2-Oxo-3-hydroxy-4-phosphobutanoate. Reaction R04210. No gene is listed for this step.
3. 2-Oxo-3-hydroxy-4-phosphobutanoate <=> O-Phospho-4-hydroxy-L-threonine. O-Phospho-4-hydroxy-L-threonine + 2-Oxoglutarate <=> 2-Oxo-3-hydroxy-4-phosphobutanoate + L-Glutamate (R05085, EC 2.6.1.52). Catalysed by phosphoserine aminotransferase: H4N61_14620.
4. O-Phospho-4-hydroxy-L-threonine <=> 2-Amino-3-oxo-4-phosphonooxybutyrate. O-Phospho-4-hydroxy-L-threonine + NAD+ <=> 2-Amino-3-oxo-4-phosphonooxybutyrate + NADH + H+ (R05681, EC 1.1.1.262). Catalysed by 4-hydroxythreonine-4-phosphate dehydrogenase: pdxA (H4N61_04825).
5. 2-Amino-3-oxo-4-phosphonooxybutyrate <=> 3-Amino-2-oxopropyl phosphate. 2-Amino-3-oxo-4-phosphonooxybutyrate <=> 3-Amino-2-oxopropyl phosphate + CO2 (R07406, EC 1.1.1.262). Catalysed by 4-hydroxythreonine-4-phosphate dehydrogenase: pdxA.
6. 3-Amino-2-oxopropyl phosphate <=> Pyridoxine phosphate. 3-Amino-2-oxopropyl phosphate + 1-Deoxy-D-xylulose 5-phosphate <=> Pyridoxine phosphate + Orthophosphate + 2 H2O (R05838, EC 2.6.99.2). Catalysed by pyridoxine 5-phosphate synthase: H4N61_11660.
7. Pyridoxine phosphate <=> Pyridoxal phosphate. Pyridoxine phosphate + Oxygen <=> Hydrogen peroxide + Pyridoxal phosphate (R00278, EC 1.4.3.5). Catalysed by pyridoxamine 5'-phosphate oxidase: pdxH (H4N61_16940).

Siroheme biosynthesis, glutamyl-tRNA => siroheme (module M00846, partly present):
1. L-Glutamyl-tRNA(Glu) <=> (S)-4-Amino-5-oxopentanoate. Reaction R04109. No gene is listed for this step.
2. (S)-4-Amino-5-oxopentanoate <=> 5-Aminolevulinate. Reaction R02272. No gene is listed for this step.
3. 5-Aminolevulinate <=> Porphobilinogen. Reaction R00036 (hemB), as in step 4 of module M00121.
4. Porphobilinogen <=> Hydroxymethylbilane. Reaction R00084 (hemC), as in step 5 of module M00121.
5. Hydroxymethylbilane <=> Uroporphyrinogen III. Reaction R03165. No gene is listed for this step.
6. Uroporphyrinogen III <=> Precorrin 2. 2 S-Adenosyl-L-methionine + Uroporphyrinogen III <=> 2 S-Adenosyl-L-homocysteine + Precorrin 2 (R03194, EC 2.1.1.107). Catalysed by uroporphyrin-III C-methyltransferase / precorrin-2 dehydrogenase / sirohydrochlorin ferrochelatase: cobA (H4N61_11440).
7. Precorrin 2 <=> Sirohydrochlorin. Precorrin 2 + NAD+ <=> Sirohydrochlorin + NADH + H+ (R03947, EC 1.3.1.76). Catalysed by uroporphyrin-III C-methyltransferase / precorrin-2 dehydrogenase / sirohydrochlorin ferrochelatase: cobA.
8. Sirohydrochlorin <=> Siroheme. Siroheme + 2 H+ <=> Fe2+ + Sirohydrochlorin (R02864, EC 4.99.1.4). Catalysed by uroporphyrin-III C-methyltransferase / precorrin-2 dehydrogenase / sirohydrochlorin ferrochelatase: cobA.

Pyrimidine degradation, uracil => beta-alanine, thymine => 3-aminoisobutanoate (module M00046, partly present):
1. Uracil <=> 5,6-Dihydrouracil. Reaction R00978 or R00977. No gene is listed for this step.
2. 5,6-Dihydrouracil <=> 3-Ureidopropionate. 5,6-Dihydrouracil + H2O <=> 3-Ureidopropionate (R02269, EC 3.5.2.2). Catalysed by dihydropyrimidinase: hydA (H4N61_00350).
3. 3-Ureidopropionate <=> beta-Alanine. 3-Ureidopropionate + H2O <=> beta-Alanine + CO2 + Ammonia (R00905, EC 3.5.1.6). Catalysed by beta-ureidopropionase / N-carbamoyl-L-amino-acid hydrolase: H4N61_00360, H4N61_05715.
4. New starting compound: Thymine <=> (R)-5,6-Dihydrothymine. Reaction R01415 or R11026. No gene is listed for this step.
5. (R)-5,6-Dihydrothymine <=> (R)-3-Ureidoisobutyrate. (R)-5,6-Dihydrothymine + H2O <=> (R)-3-Ureidoisobutyrate (R03055, EC 3.5.2.2). Catalysed by dihydropyrimidinase: hydA.
6. (R)-3-Ureidoisobutyrate <=> (R)-3-Amino-2-methylpropanoate. (R)-3-Ureidoisobutyrate + H2O <=> (R)-3-Amino-2-methylpropanoate + CO2 + Ammonia (R04666, EC 3.5.1.6). Catalysed by beta-ureidopropionase / N-carbamoyl-L-amino-acid hydrolase: H4N61_00360, H4N61_05715.

Assimilatory sulfate reduction, sulfate => H2S (module M00176, partly present):
1. Sulfate <=> Adenylyl sulfate. ATP + Sulfate <=> Diphosphate + Adenylyl sulfate (R00529, EC 2.7.7.4). Catalysed by bifunctional enzyme CysN/CysC: cysN (H4N61_10475); sulfate adenylyltransferase subunit 2: cysD (H4N61_10480).
2. Adenylyl sulfate <=> 3'-Phosphoadenylyl sulfate. ATP + Adenylyl sulfate <=> ADP + 3'-Phosphoadenylyl sulfate (R00509, EC 2.7.1.25). Catalysed by bifunctional enzyme CysN/CysC: cysN.
3. 3'-Phosphoadenylyl sulfate <=> Sulfite. Thioredoxin + 3'-Phosphoadenylyl sulfate <=> Thioredoxin disulfide + Sulfite + Adenosine 3',5'-bisphosphate (R02021, EC 1.8.4.8). Catalysed by phosphoadenosine phosphosulfate reductase: H4N61_11425.
4. Sulfite <=> Hydrogen sulfide. Hydrogen sulfide + 3 NADP+ + 3 H2O <=> Sulfite + 3 NADPH + 3 H+ (R00858, EC 1.8.1.2). Catalysed by sulfite reductase (NADPH) hemoprotein beta-component: H4N61_11430.

GABA (gamma-Aminobutyrate) shunt (module M00027, partly present):
1. L-Glutamate <=> 4-Aminobutanoate. Reaction R00261. No gene is listed for this step.
2. 4-Aminobutanoate <=> Succinate semialdehyde. 4-Aminobutanoate + 2-Oxoglutarate <=> Succinate semialdehyde + L-Glutamate (R01648, EC 2.6.1.19). Catalysed by 4-aminobutyrate aminotransferase / (S)-3-amino-2-methylpropionate transaminase / 5-aminovalerate transaminase: gabT (H4N61_04990).
3. Succinate semialdehyde <=> Succinate. Succinate semialdehyde + NAD+ + H2O <=> Succinate + NADH + H+ (R00713, EC 1.2.1.16). Catalysed by succinate-semialdehyde dehydrogenase / glutarate-semialdehyde dehydrogenase: H4N61_04985, gabD (H4N61_05505). Alternatively: Succinate semialdehyde + NADP+ + H2O <=> Succinate + NADPH + H+ (R00714, EC 1.2.1.16, 1.2.1.79). Catalysed by succinate-semialdehyde dehydrogenase / glutarate-semialdehyde dehydrogenase: H4N61_04985, gabD.

C1-unit interconversion, prokaryotes (module M00140, partly present):
1. Tetrahydrofolate <=> 5,10-Methylenetetrahydrofolate. 5,10-Methylenetetrahydrofolate + Glycine + H2O <=> Tetrahydrofolate + L-Serine (R00945, EC 2.1.2.1). Catalysed by glycine hydroxymethyltransferase: H4N61_05950.
2. 5,10-Methylenetetrahydrofolate <=> 5,10-Methenyltetrahydrofolate. 5,10-Methylenetetrahydrofolate + NADP+ <=> 5,10-Methenyltetrahydrofolate + NADPH (R01220, EC 1.5.1.5). Catalysed by methylenetetrahydrofolate dehydrogenase (NADP+) / methenyltetrahydrofolate cyclohydrolase: folD (H4N61_08225).
3. 5,10-Methenyltetrahydrofolate <=> 10-Formyltetrahydrofolate. 5,10-Methenyltetrahydrofolate + H2O <=> 10-Formyltetrahydrofolate + H+ (R01655, EC 3.5.4.9). Catalysed by methylenetetrahydrofolate dehydrogenase (NADP+) / methenyltetrahydrofolate cyclohydrolase: folD.
4. 10-Formyltetrahydrofolate <=> Tetrahydrofolate. Reaction R00943. No gene is listed for this step.

Isoleucine biosynthesis, pyruvate => 2-oxobutanoate (module M00535, partly present):
1. Pyruvate <=> (R)-2-Methylmalate. Reaction R07399. No gene is listed for this step.
2. (R)-2-Methylmalate <=> 2-Methylmaleate. (R)-2-Methylmalate <=> 2-Methylmaleate + H2O (R03896, EC 4.2.1.35). Catalysed by 3-isopropylmalate/(R)-2-methylmalate dehydratase large subunit: leuC; 3-isopropylmalate/(R)-2-methylmalate dehydratase small subunit: leuD.
3. 2-Methylmaleate <=> D-erythro-3-Methylmalate. 2-Methylmaleate + H2O <=> D-erythro-3-Methylmalate (R03898, EC 4.2.1.35). Catalysed by 3-isopropylmalate/(R)-2-methylmalate dehydratase large subunit: leuC; 3-isopropylmalate/(R)-2-methylmalate dehydratase small subunit: leuD.
4. D-erythro-3-Methylmalate <=> 2-Oxobutanoate. 2-Oxobutanoate + CO2 + NADH + H+ <=> D-erythro-3-Methylmalate + NAD+ (R00994, EC 1.1.1.85). Catalysed by 3-isopropylmalate dehydrogenase: leuB.

dTDP-D-Fuc4NAc biosynthesis, Glc-1P => dTDP-D-Fuc4NAc (module M01025, partly present):
1. D-Glucose 1-phosphate <=> dTDP-glucose. dTTP + D-Glucose 1-phosphate <=> Diphosphate + dTDP-glucose (R02328, EC 2.7.7.24). Catalysed by glucose-1-phosphate thymidylyltransferase: rfbA (H4N61_00995).
2. dTDP-glucose <=> dTDP-4-oxo-6-deoxy-D-glucose. dTDP-glucose <=> dTDP-4-oxo-6-deoxy-D-glucose + H2O (R06513, EC 4.2.1.46). Catalysed by dTDP-glucose 4,6-dehydratase: rfbB (H4N61_01000).
3. dTDP-4-oxo-6-deoxy-D-glucose <=> dTDP-4-amino-4,6-dideoxy-D-galactose. dTDP-4-amino-4,6-dideoxy-D-galactose + 2-Oxoglutarate <=> dTDP-4-oxo-6-deoxy-D-glucose + L-Glutamate (R04438, EC 2.6.1.59). Catalysed by dTDP-4-amino-4,6-dideoxygalactose transaminase: rffA (H4N61_00985).
4. dTDP-4-amino-4,6-dideoxy-D-galactose <=> dTDP-4-acetamido-4,6-dideoxy-alpha-D-galactose. Reaction R10142. No gene is listed for this step.

C10-C20 isoprenoid biosynthesis, bacteria (module M00364, partly present):
1. Dimethylallyl diphosphate + Isopentenyl diphosphate <=> Geranyl diphosphate. Dimethylallyl diphosphate + Isopentenyl diphosphate <=> Diphosphate + Geranyl diphosphate (R01658, EC 2.5.1.1). Catalysed by farnesyl diphosphate synthase: H4N61_15835.
2. Geranyl diphosphate + Isopentenyl diphosphate <=> trans,trans-Farnesyl diphosphate. Geranyl diphosphate + Isopentenyl diphosphate <=> Diphosphate + trans,trans-Farnesyl diphosphate (R02003, EC 2.5.1.10). Catalysed by farnesyl diphosphate synthase: H4N61_15835.
3. trans,trans-Farnesyl diphosphate + Isopentenyl diphosphate <=> Geranylgeranyl diphosphate. Reaction R02061. No gene is listed for this step.

Methionine degradation (module M00035, partly present):
1. L-Methionine <=> S-Adenosyl-L-methionine. Orthophosphate + Diphosphate + S-Adenosyl-L-methionine <=> ATP + L-Methionine + H2O (R00177, EC 2.5.1.6). Catalysed by S-adenosylmethionine synthetase: H4N61_17970.
2. S-Adenosyl-L-methionine <=> S-Adenosyl-L-homocysteine. Reaction R04858. No gene is listed for this step.
3. S-Adenosyl-L-homocysteine <=> L-Homocysteine. S-Adenosyl-L-homocysteine + H2O <=> Adenosine + L-Homocysteine (R00192, EC 3.13.2.1). Catalysed by adenosylhomocysteinase: H4N61_00855.
4. L-Serine + L-Homocysteine <=> L-Cystathionine. Reaction R01290. No gene is listed for this step.

Glycogen degradation, glycogen => glucose-6P (module M00855, partly present):
1. Starch <=> D-Glucose 1-phosphate. Starch + Orthophosphate <=> Amylose + D-Glucose 1-phosphate (R02111, EC 2.4.1.1). Catalysed by glycogen phosphorylase: H4N61_12150; glycogen debranching enzyme: glgX (H4N61_12125).
2. D-Glucose 1-phosphate <=> D-Glucose 6-phosphate (R08639, EC 5.4.2.2). Catalysed by phosphoglucomutase: H4N61_12130.

UDP-MurNAc biosynthesis, anhMurNAc => UDP-MurNAc (module M00996, partly present):
1. 1,6-Anhydro-N-acetyl-beta-muramate <=> N-Acetylmuramic acid 6-phosphate. ATP + 1,6-Anhydro-N-acetyl-beta-muramate + H2O <=> ADP + N-Acetylmuramic acid 6-phosphate (R12755, EC 2.7.1.170). Catalysed by anhydro-N-acetylmuramic acid kinase: H4N61_14125.
2. N-Acetylmuramic acid 6-phosphate <=> N-Acetylmuramate. Reaction R11785. No gene is listed for this step.
3. N-Acetylmuramate <=> N-Acetylmuramic acid alpha-1-phosphate. Reaction R11024. No gene is listed for this step.
4. N-Acetylmuramic acid alpha-1-phosphate <=> UDP-N-acetylmuramate. N-Acetylmuramic acid alpha-1-phosphate + UTP <=> UDP-N-acetylmuramate + Diphosphate (R11025, EC 2.7.7.99). Catalysed by N-acetyl-alpha-D-muramate 1-phosphate uridylyltransferase: H4N61_17855.

GDP-Man biosynthesis, Man => GDP-Man (module M01015, partly present):
1. D-Mannose <=> D-Mannose 6-phosphate. Reaction R01326. No gene is listed for this step.
2. D-Mannose 6-phosphate <=> D-Mannose 1-phosphate (R01818, EC 5.4.2.8). Catalysed by phosphomannomutase: H4N61_10825.
3. D-Mannose 1-phosphate <=> GDP-mannose. GTP + D-Mannose 1-phosphate <=> Diphosphate + GDP-mannose (R00885, EC 2.7.7.13). Catalysed by mannose-1-phosphate guanylyltransferase: H4N61_10470.

Further reactions:
- 3-Oxopropanoate <=> 3-Hydroxypropanoate. 3-Hydroxypropanoate + NADP+ <=> 3-Oxopropanoate + NADPH + H+ (R09289, EC 1.1.1.-). Catalysed by 3-hydroxy acid dehydrogenase / malonic semialdehyde reductase: H4N61_13560.
- 3-Hydroxypropionyl-CoA <=> Propenoyl-CoA. 3-Hydroxypropionyl-CoA <=> Propenoyl-CoA + H2O (R03045, EC 4.2.1.17). Catalysed by 3-hydroxyacyl-CoA dehydrogenase / enoyl-CoA hydratase / 3-hydroxybutyryl-CoA epimerase: H4N61_14890.
- Propenoyl-CoA <=> Propanoyl-CoA. Propanoyl-CoA + NADP+ <=> Propenoyl-CoA + NADPH + H+ (R00919, EC 1.3.1.-). Catalysed by acrylyl-CoA reductase (NADPH): H4N61_04195.
- Catechol <=> 2-Hydroxymuconate semialdehyde. Catechol + Oxygen <=> 2-Hydroxymuconate semialdehyde (R00816, EC 1.13.11.2). Catalysed by catechol 2,3-dioxygenase: H4N61_01195.
- 4-Methylcatechol <=> 2-Hydroxy-5-methyl-cis,cis-muconic semialdehyde. 4-Methylcatechol + Oxygen <=> 2-Hydroxy-5-methyl-cis,cis-muconic semialdehyde (R05295, EC 1.13.11.2). Catalysed by catechol 2,3-dioxygenase: H4N61_01195.
- Pyruvate <=> Oxaloacetate. ATP + Pyruvate + HCO3- <=> ADP + Orthophosphate + Oxaloacetate (R00344, EC 6.4.1.1). Catalysed by pyruvate carboxylase: pyc (H4N61_15880).
- 2-Oxoglutarate <=> L-Glutamate. L-Glutamate + NADP+ + H2O <=> 2-Oxoglutarate + Ammonia + NADPH + H+ (R00248, EC 1.4.1.13, 1.4.1.4). Catalysed by glutamate dehydrogenase (NADP+): H4N61_12195; glutamate synthase (NADPH) large chain: gltB (H4N61_15090); glutamate synthase (NADPH) small chain: H4N61_15085.
- 5'-Methylthioadenosine <=> 5-Methylthio-D-ribose. 5'-Methylthioadenosine + H2O <=> Adenine + 5-Methylthio-D-ribose (R01401, EC 3.2.2.9). Catalysed by adenosylhomocysteine nucleosidase: H4N61_09645.
- 5'-Methylthioadenosine <=> S-Methyl-5-thio-D-ribose 1-phosphate. 5'-Methylthioadenosine + Orthophosphate <=> Adenine + S-Methyl-5-thio-D-ribose 1-phosphate (R01402, EC 2.4.2.28). Catalysed by purine-nucleoside/S-methyl-5'-thioadenosine phosphorylase / adenosine deaminase: pgeF.
- Geranylgeranyl diphosphate <=> Prephytoene diphosphate. 2 Geranylgeranyl diphosphate <=> Diphosphate + Prephytoene diphosphate (R02065, EC 2.5.1.32). Catalysed by 15-cis-phytoene synthase: H4N61_06890.
- Prephytoene diphosphate <=> 15-cis-Phytoene. Prephytoene diphosphate <=> Diphosphate + 15-cis-Phytoene (R04218, EC 2.5.1.32). Catalysed by 15-cis-phytoene synthase: H4N61_06890.
- Phosphoenolpyruvate <=> Pyruvate. ATP + Pyruvate <=> ADP + Phosphoenolpyruvate (R00200, EC 2.7.1.40). Catalysed by pyruvate kinase: pyk (H4N61_14840).
- (5S,6S)-6-Amino-5-hydroxycyclohexa-1,3-diene-1-carboxylate <=> (1R,6S)-6-Amino-5-oxocyclohex-2-ene-1-carboxylate (R09707, EC 5.3.3.17). Catalysed by trans-2,3-dihydro-3-hydroxyanthranilate isomerase: H4N61_11565.
- 5-Aminopentanoate <=> 5-Oxopentanoate. 5-Aminopentanoate + 2-Oxoglutarate <=> 5-Oxopentanoate + L-Glutamate (R02274, EC 2.6.1.48). Catalysed by 4-aminobutyrate aminotransferase / (S)-3-amino-2-methylpropionate transaminase / 5-aminovalerate transaminase: gabT.
